# Carbon fixation pathways in prokaryotes - Geobacter sulfurreducens KN400
KEGG pathway gsk00720
Organism: Geobacter sulfurreducens KN400 (Prokaryotes > Bacteria > Thermodesulfobacteriota > Geobacter)
Projected from a reference pathway through KEGG orthologs, so not all of it need apply to this organism.
Class: Metabolism > Energy metabolism

Phosphate acetyltransferase-acetate kinase pathway, acetyl-CoA => acetate (module M00579, complete in this genome):
Step 1: Acetyl-CoA <=> Acetyl phosphate. Acetyl-CoA + Orthophosphate <=> CoA + Acetyl phosphate (R00230, EC 2.3.1.8). Catalysed by phosphate acetyltransferase: pta (KN400_2652).
Step 2: Acetyl phosphate <=> Acetate. ATP + Acetate <=> ADP + Acetyl phosphate (R00315, EC 2.7.2.1). Catalysed by acetate kinase: ackA (KN400_2653), KN400_3393.

Reductive citrate cycle (Arnon-Buchanan cycle) (module M00173, partly present):
Step 1: Acetyl-CoA => Pyruvate. 2 Reduced ferredoxin + Acetyl-CoA + CO2 + 2 H+ <=> 2 Oxidized ferredoxin + Pyruvate + CoA (R01196, EC 1.2.7.1, 1.2.7.11). Catalysed by 2-oxoglutarate/2-oxoacid ferredoxin oxidoreductase subunit alpha: korA (KN400_1495), vorA (KN400_1887); 2-oxoglutarate/2-oxoacid ferredoxin oxidoreductase subunit beta: korB (KN400_1496), vorB (KN400_1886); pyruvate-ferredoxin/flavodoxin oxidoreductase: por (KN400_0073). Alternatively: Pyruvate + CoA + Oxidized flavodoxin <=> Acetyl-CoA + CO2 + Reduced flavodoxin (R10866, EC 1.2.8.1). Catalysed by pyruvate-ferredoxin/flavodoxin oxidoreductase: por.
Step 2: Pyruvate => Phosphoenolpyruvate. ATP + Pyruvate + H2O <=> AMP + Phosphoenolpyruvate + Orthophosphate (R00199, EC 2.7.9.2). Catalysed by pyruvate, water dikinase: ppsA (KN400_0783). Alternatively: ATP + Pyruvate + Orthophosphate <=> AMP + Phosphoenolpyruvate + Diphosphate (R00206, EC 2.7.9.1). Catalysed by pyruvate, orthophosphate dikinase: ppdK (KN400_0558).
Step 3: Phosphoenolpyruvate => Oxaloacetate. Reaction R00345. No gene is listed for this step.
* Alternative to steps 2-3: Pyruvate => Oxaloacetate. ATP + Pyruvate + HCO3- <=> ADP + Orthophosphate + Oxaloacetate (R00344, EC 6.4.1.1). Catalysed by pyruvate carboxylase: pyc (KN400_2376).
Step 4: Oxaloacetate => (S)-Malate. (S)-Malate + NAD+ <=> Oxaloacetate + NADH + H+ (R00342, EC 1.1.1.37). Catalysed by malate dehydrogenase: mdh (KN400_1493).
Step 5: (S)-Malate <=> Fumarate. (S)-Malate <=> Fumarate + H2O (R01082, EC 4.2.1.2). Catalysed by fumarate hydratase, class I: fumB (KN400_0974).
Step 6: Fumarate <=> Succinate. Quinone + Succinate <=> Hydroquinone + Fumarate (R02164, EC 1.3.5.1). Catalysed by succinate dehydrogenase flavoprotein subunit: frdA (KN400_1153); succinate dehydrogenase iron-sulfur subunit: frdB (KN400_1154); succinate dehydrogenase cytochrome b subunit: frdC (KN400_1152).
Step 7: Succinate => Succinyl-CoA. ATP + Succinate + CoA <=> ADP + Orthophosphate + Succinyl-CoA (R00405, EC 6.2.1.5). Catalysed by succinyl-CoA synthetase alpha subunit: sucD (KN400_1037); succinyl-CoA synthetase beta subunit: sucC (KN400_1036).
Step 8: Succinyl-CoA => 2-Oxoglutarate. 2 Reduced ferredoxin + Succinyl-CoA + CO2 + 2 H+ <=> 2 Oxidized ferredoxin + 2-Oxoglutarate + CoA (R01197, EC 1.2.7.11, 1.2.7.3). Catalysed by 2-oxoglutarate/2-oxoacid ferredoxin oxidoreductase subunit alpha: korA, vorA; 2-oxoglutarate/2-oxoacid ferredoxin oxidoreductase subunit beta: korB, vorB; 2-oxoglutarate ferredoxin oxidoreductase subunit delta: korD (KN400_1494), vorD (KN400_1888); 2-oxoglutarate ferredoxin oxidoreductase subunit gamma: korC (KN400_1497), vorC (KN400_1885).
Step 9: 2-Oxoglutarate => Isocitrate. Isocitrate + NADP+ <=> 2-Oxoglutarate + CO2 + NADPH + H+ (R00267, EC 1.1.1.42). Catalysed by isocitrate dehydrogenase: icd (KN400_1492).
Step 10: Isocitrate => cis-Aconitate. Isocitrate <=> cis-Aconitate + H2O (R01900, EC 4.2.1.3). Catalysed by aconitate hydratase: acnA (KN400_0825); aconitate hydratase 2 / 2-methylisocitrate dehydratase: acnB (KN400_1684).
Step 11: cis-Aconitate => Citrate. Citrate <=> cis-Aconitate + H2O (R01325, EC 4.2.1.3). Catalysed by aconitate hydratase: acnA; aconitate hydratase 2 / 2-methylisocitrate dehydratase: acnB.
Step 12: Citrate => (3S)-Citryl-CoA. Reaction R01322. No gene is listed for this step.
Step 13: (3S)-Citryl-CoA => Oxaloacetate + Acetyl-CoA. Reaction R00354. No gene is listed for this step.

Further reactions:
* Acetyl-CoA => Malonyl-CoA. ATP + Acetyl-CoA + HCO3- <=> ADP + Orthophosphate + Malonyl-CoA (R00742, EC 6.4.1.2). Catalysed by acetyl-CoA carboxylase, biotin carboxylase subunit: accC (KN400_2041); acetyl-CoA carboxylase carboxyl transferase subunit alpha: accA (KN400_1431); acetyl-CoA carboxylase carboxyl transferase subunit beta: accD (KN400_2312); acetyl-CoA carboxylase biotin carboxyl carrier protein: accB (KN400_2042).
* (S)-Methylmalonyl-CoA => (R)-Methylmalonyl-CoA. (R)-Methylmalonyl-CoA <=> (S)-Methylmalonyl-CoA (R02765, EC 5.1.99.1). Catalysed by methylmalonyl-CoA/ethylmalonyl-CoA epimerase: mceE (KN400_3245).
* (R)-Methylmalonyl-CoA <=> Succinyl-CoA (R00833, EC 5.4.99.2). Catalysed by methylmalonyl-CoA mutase, N-terminal domain: KN400_3244; methylmalonyl-CoA mutase, C-terminal domain: KN400_1600.
* CO2 => CO. CO + H2O + 2 Oxidized ferredoxin <=> CO2 + 2 Reduced ferredoxin + 2 H+ (R07157, EC 1.2.7.4). Catalysed by anaerobic carbon-monoxide dehydrogenase iron sulfur subunit: KN400_1211, cooF (KN400_2119).
* CO2 => Formate. Formate + NADP+ <=> CO2 + NADPH + H+ (R00134, EC 1.17.1.10). Catalysed by formate dehydrogenase (NADP+) alpha subunit: sfrA (KN400_0498); formate dehydrogenase (NADP+) beta subunit: sfrB (KN400_0499).
* 10-Formyltetrahydrofolate => 5,10-Methenyltetrahydrofolate. 5,10-Methenyltetrahydrofolate + H2O <=> 10-Formyltetrahydrofolate + H+ (R01655, EC 3.5.4.9). Catalysed by methylenetetrahydrofolate dehydrogenase (NADP+) / methenyltetrahydrofolate cyclohydrolase: folD-1 (KN400_0190), folD-2 (KN400_0843).
* 5,10-Methenyltetrahydrofolate => 5,10-Methylenetetrahydrofolate. 5,10-Methylenetetrahydrofolate + NADP+ <=> 5,10-Methenyltetrahydrofolate + NADPH (R01220, EC 1.5.1.5). Catalysed by methylenetetrahydrofolate dehydrogenase (NADP+) / methenyltetrahydrofolate cyclohydrolase: folD-1, folD-2.
* 5,10-Methylenetetrahydrofolate => 5-Methyltetrahydrofolate. 5-Methyltetrahydrofolate + NAD+ <=> 5,10-Methylenetetrahydrofolate + NADH + H+ (R07168, EC 1.5.1.54). Catalysed by methylenetetrahydrofolate reductase (NADH): metF-1 (KN400_0841).

Modules complete in this genome:
* Phosphate acetyltransferase-acetate kinase pathway, acetyl-CoA => acetate (M00579)
